Cardiolipin Biosynthesis CL(20:3(11Z,14Z,17Z)/22:5(4Z,7Z,10Z,13Z,16Z)/20:5(5Z,8Z,11Z,14Z,17Z)/22:5(7Z,10Z,13Z,16Z,19Z)) (SMP0253862)

Organism: Homo sapiens
Category: Metabolite Pathway / Metabolic

Description
Cardiolipin (CL) is an important component of the inner mitochondrial membrane where it constitutes about 20% of the total lipid composition. It is essential for the optimal function of numerous enzymes that are involved in mitochondrial energy metabolism (Wikipedia). Cardiolipin biosynthesis occurs mainly in the mitochondria, but there also exists an alternative synthesis route for CDP-diacylglycerol that takes place in the endoplasmic reticulum. This second route may supplement this pathway. All membrane-localized enzymes are coloured dark green in the image. First, dihydroxyacetone phosphate (or glycerone phosphate) from glycolysis is used by the cytosolic enzyme glycerol-3-phosphate dehydrogenase [NAD(+)] to synthesize sn-glycerol 3-phosphate. Second, the mitochondrial outer membrane enzyme glycerol-3-phosphate acyltransferase esterifies an acyl-group to the sn-1 position of sn-glycerol 3-phosphate to form 1-acyl-sn-glycerol 3-phosphate (lysophosphatidic acid or LPA). Third, the enzyme 1-acyl-sn-glycerol-3-phosphate acyltransferase converts LPA into phosphatidic acid (PA or 1,2-diacyl-sn-glycerol 3-phosphate) by esterifying an acyl-group to the sn-2 position of the glycerol backbone. PA is then transferred to the inner mitochondrial membrane to continue cardiolipin synthesis. Fourth, magnesium-dependent phosphatidate cytidylyltransferase catalyzes the conversion of PA into CDP-diacylglycerol. Fifth, CDP-diacylglycerol--glycerol-3-phosphate 3-phosphatidyltransferase synthesizes phosphatidylglycerophosphate (PGP). Sixth, phosphatidylglycerophosphatase and protein-tyrosine phosphatase dephosphorylates PGP to form phosphatidylglycerol (PG). Last, cardiolipin synthase catalyzes the synthesis of cardiolipin by transferring a phosphatidyl group from a second CDP-diacylglycerol to PG. It requires a divalent metal cation cofactor.

References
PMID 16678169, PMID 21173190, PMID 22409430, PMID 16460752, PMID 24549054, PMID 7772607, PMID 14702039, PMID 17974005